MGYG000316505.gff (ParkinsonLab/ChickenGIT_modeling): Exchange and demand reactions
Organism: an organism or community that the file does not name
93 reactions.

Boundary reactions, extracellular space, both ways: Phosphate; Mn2+; Zn2+; Co2+; Ni2+; fe3; H+; Ca2+; Cu2+; Fe2+; Na+; K+; Mg; H2O; NH3; H2S; Cl-; Sulfate; L-Tryptophan; L-Histidine; L-Serine; L-Arginine; L-Glutamine; Chorismate; L-Cysteine; L-Isoleucine; L-Leucine; L-Methionine; L-Phenylalanine; L-Proline; L-Threonine; L-Tyrosine; L-Valine; PAN; Thiamin; Riboflavin.
Boundary reactions, extracellular space, leaves the system: Guanosine; Inosine; Adenosine; Cd2+; Puromycin; Xanthosine; Deoxyguanosine; Decanoate; ddca; Myristic acid; tetradecenoate; Palmitate; hexadecenoate; ocdca; octadecenoate; Hexanoate; octanoate; Hg2+; Pb; CO2; O2; 5-Methylthio-D-ribose; Acetate; Propionate; Urea; (R)-1,2-Propanediol; 1,2-Propanediol; Acetaldehyde; HCN; DMSO; Methyl sulfide; Ethanol; Formaldehyde; D-Glyceraldehyde; H2O2; H2; indol; Molybdate; Nitrous oxide; NO; Propanal; (CH3)3NO; MTTL; Methane; CO; Methanol; N2; hn; n-Butanol; Acetone; 1,3-Propanediol; Pantoate; SALC; L-Alanine; CoA.
Boundary reactions, cytosol, leaves the system: p-Cresol; Biomass.